One subsystem of cl2-2b_transposed_filled_constrained (YahyaFarooqi/AntiGEM), a genome-scale metabolic model of Bacillus subtilis subsp. subtilis str. 168: 12 reactions and 11 genes.
The model file names no subsystems; reactions are grouped by the subsystem or pathway that their identifiers have in BiGG, VMH, KEGG or MetaCyc, so a group may be only a fragment of its pathway.

1. ATPL arginine N phosphotransferase, EC 2.7.3.3
   L-Arginine + ATP → ADP + L Arginine phosphate + H+  (cytosol)
   Rhea 22943, 22941; KEGG R00554; MetaNetX MNXR95943 Closed in the default model.

2. Tetrahydrodipicolinate acetyltransferase, EC 2.3.1.-, 2.3.1.89
   Acetyl-CoA + H2O + 2,3,4,5-Tetrahydrodipicolinate → N Acetyl L 2 amino 6 oxopimelate + CoA  (cytosol)
   Genes: dapH [BSU14180]
   Rhea 13086, 13085; KEGG R04364; MetaNetX MNXR95864

3. Acetyl L L diaminopimelate aminotransferase
   N Acetyl L 2 amino 6 oxopimelate + L-Glutamate → N6 Acetyl LL 2 6 diaminopimelate + 2-Oxoglutarate  (cytosol)
   Genes: dapX [BSU14000]
   MetaNetX MNXR95903

4. N6 acetyl LL 2 6 diaminoheptanedioate amidohydrolase
   N6 Acetyl LL 2 6 diaminopimelate + H2O → LL-2,6-Diaminoheptanedioate + Acetate  (cytosol)
   Genes: dapI [BSU14190]
   MetaNetX MNXR95477

5. 3 hydroxyisobutyryl CoA hydrolase, EC 3.1.2.4
   H2O + S 3 Hydroxyisobutyryl CoA → 3-Hydroxy-2-methylpropanoate + CoA + 2 H+  (cytosol)
   MetaNetX MNXR137943 Closed in the default model.

6. 3 hydroxyisobutyrate dehydrogenase
   3-Hydroxy-2-methylpropanoate + NAD+ → 2-Methyl-3-oxopropanoate + H+ + NADH  (cytosol)
   Genes: yfjR [BSU07990]
   MetaNetX MNXR100632 Closed in the default model.

7. Imidazole glycerol 3 phosphate synthase, EC 4.1.3.-, 2.4.2.-
   L-Glutamine + 5-[(5-phospho-1-deoxyribulos-1-ylamino)methylideneamino]-1-(5-phosphoribosyl)imidazole-4-carboxamide → 5-Amino-1-(5-Phospho-D-ribosyl)imidazole-4-carboxamide + D-erythro-1-(Imidazol-4-yl)glycerol 3-phosphate + L-Glutamate + 2 H+  (cytosol)
   Genes: hisF [BSU34870]
   Rhea 24796, 24794; KEGG R04558; MetaNetX MNXR100811

8. Imidazoleglycerol phosphate dehydratase, EC 4.2.1.19
   D-erythro-1-(Imidazol-4-yl)glycerol 3-phosphate + H+ → H2O + 3-(Imidazol-4-yl)-2-oxopropyl phosphate  (cytosol)
   Genes: hisB [BSU34900]
   Rhea 11041, 11043; KEGG R03457; MetaNetX MNXR100813

9. Histidinol phosphate transaminase, EC 2.6.1.9
   L-Glutamate + 3-(Imidazol-4-yl)-2-oxopropyl phosphate → 2-Oxoglutarate + H+ + L-Histidinol phosphate  (cytosol)
   Genes: hisH [BSU34890] or hisC [BSU22620]
   Rhea 23747, 23745; KEGG R03243; MetaNetX MNXR95852

10. Ornithine transacetylase, EC 2.3.1.35
   N2-Acetyl-L-ornithine + L-Glutamate → N-Acetyl-L-glutamate + L Ornithine  (cytosol)
   Genes: argJ [BSU11200]
   Rhea 15349, 15350; KEGG R02282; MetaNetX MNXR102221

11. Ornithine carbamoyltransferase, EC 2.1.3.3
   Carbamoyl phosphate + L Ornithine → L-Citrulline + H+ + Phosphate  (cytosol)
   Genes: argF [BSU11250]
   Rhea 19514, 19516; KEGG R01398; MetaNetX MNXR102137

12. Phosphoribosyl AMP cyclohydrolase, EC 3.5.4.19
   H2O + H+ + 1-(5-Phosphoribosyl)-AMP → 1-(5-Phosphoribosyl)-5-[(5-phosphoribosylamino)methylideneamino]imidazole-4-carboxamide  (cytosol)
   Genes: hisIE [BSU34860]
   Rhea 20049, 20050; KEGG R04037; MetaNetX MNXR103154

Subsystem: Amino acids and related molecules